One subsystem of 180_genome (pavan-kumar-s/community_modelling), a genome-scale metabolic model of an organism or community that the file does not name: 19 reactions and 6 genes.

1. D-Ribose 1,5-phosphomutase, EC 5.4.2.7, 2.7.5.6
   Ribose 1-phosphate <-> ribose-5-phosphate  (cytosol)
   Genes: NODE_1_523095_521929 or NODE_1_1884211_1882682

2. ATP:beta-D-glucose 6-phosphotransferase, EC 2.7.1.1, 2.7.1.2
   ATP + beta-D-Glucose -> H+ + ADP + beta-D-Glucose 6-phosphate  (cytosol)
   Genes: NODE_1_2132377_2133288

3. alpha-D-Glucose 6-phosphate ketol-isomerase, EC 5.3.1.9
   D-glucose-6-phosphate <-> beta-D-Glucose 6-phosphate  (cytosol)
   Genes: NODE_1_1216877_1215540

4. beta-D-Glucose 6-phosphate ketol-isomerase, EC 5.3.1.9
   beta-D-Glucose 6-phosphate <-> D-fructose-6-phosphate  (cytosol)
   Genes: NODE_1_1216877_1215540

5. D-glucose-6-phosphate aldose-ketose-isomerase, EC 5.3.1.9
   D-glucose-6-phosphate <-> D-fructose-6-phosphate  (cytosol)
   Genes: NODE_1_1216877_1215540

6. alpha-D-glucose 1,6-phosphomutase, EC 5.4.2.2, 2.7.5.1
   Glucose-1-phosphate <-> beta-D-Glucose 6-phosphate  (cytosol)
   Genes: NODE_1_1884211_1882682

7. alpha-D-Hexose 1-phosphate 1,6-phosphomutase, EC 5.4.2.2, 2.7.5.1
   alpha-D-Hexose 1-phosphate <-> alpha-D-Hexose 6-phosphate  (cytosol)
   Genes: NODE_1_1884211_1882682

8. 1,4-alpha-D-Glucan:orthophosphate alpha-D-glucosyltransferase, EC 2.4.1.1
   Phosphate + Starch -> Glucose-1-phosphate + Amylose  (cytosol)
   Genes: NODE_1_1703901_1706303

9. alpha-D-Glucose 1-phosphate 1,6-phosphomutase, EC 5.4.2.2, 2.7.5.1
   Glucose-1-phosphate <-> D-glucose-6-phosphate  (cytosol)
   Genes: NODE_1_1884211_1882682

10. glycogen phosphorylase, EC 2.4.1.1
   Phosphate + branching glycogen <-> Glucose-1-phosphate + glycogen(n-1)branch  (cytosol)
   Genes: NODE_1_1703901_1706303

11. Amylomaltase (maltotriose), EC 2.4.1.25, 2.4.1.3
   Maltose + Amylotriose <-> D-Glucose + Maltotetraose  (cytosol)
   Genes: NODE_1_109018_107462

12. ATP:D-glucose 6-phosphotransferase, EC 2.7.1.1, 2.7.1.2
   D-Glucose + ATP -> H+ + ADP + D-glucose-6-phosphate  (cytosol)
   Genes: NODE_1_2132377_2133288

13. Amylomaltase (maltotetraose), EC 2.4.1.25, 2.4.1.3
   Maltose + Maltotetraose <-> D-Glucose + Maltopentaose  (cytosol)
   Genes: NODE_1_109018_107462

14. Amylomaltase (maltopentaose), EC 2.4.1.25, 2.4.1.3
   Maltose + Maltopentaose <-> D-Glucose + Maltohexaose  (cytosol)
   Genes: NODE_1_109018_107462

15. Amylomaltase (maltohexaose), EC 2.4.1.25, 2.4.1.3
   Maltose + Maltohexaose <-> D-Glucose + Maltoheptaose  (cytosol)
   Genes: NODE_1_109018_107462

16. D-Ribose 1,5-phosphomutase, EC 5.4.2.7, 2.7.5.6
   Ribose 1-phosphate <-> alpha-D-Ribose 5-phosphate  (cytosol)
   Genes: NODE_1_523095_521929 or NODE_1_1884211_1882682

17. ATP:alpha-D-glucose 6-phosphotransferase, EC 2.7.1.1, 2.7.1.2
   ATP + ALPHA-D-GLUCOSE -> H+ + ADP + 6-O-phosphonato-alpha-D-glucopyranose  (cytosol)
   Genes: NODE_1_2132377_2133288

18. alpha-D-Glucose 6-phosphate ketol-isomerase, EC 5.3.1.9
   6-O-phosphonato-alpha-D-glucopyranose <-> 6-O-phosphonato-beta-D-fructofuranose  (cytosol)
   Genes: NODE_1_1216877_1215540

19. R06185, EC 2.4.1.1
   Phosphate + Dextrin -> Glucose-1-phosphate + Amylose  (cytosol)
   Genes: NODE_1_1703901_1706303

Genes: NODE_1_2132377_2133288, NODE_1_1216877_1215540, NODE_1_1884211_1882682, NODE_1_523095_521929, NODE_1_1703901_1706303, NODE_1_109018_107462

Subsystem: sucrose biosynthesis II